Metabolic pathways - Escherichia coli O55:H7 CB9615 (EPEC) (part 3 of 10)
KEGG pathway eok01100
Organism: Escherichia coli O55:H7 CB9615 (EPEC) (Prokaryotes > Bacteria > Enterobacteria > Escherichia)
Derived from the reference map by orthology, which does not show that the pathway is active here.

[Menaquinone biosynthesis, chorismate (+ polyprenyl-PP) => menaquinol (module M00116, complete in this genome)]
Step 1: Chorismate <=> Isochorismate (R01717, EC 5.4.4.2). Catalysed by isochorismate synthase: entC (G2583_0756); menaquinone-specific isochorismate synthase: menF (G2583_2806).
Step 2: Isochorismate <=> 2-Succinyl-5-enolpyruvyl-6-hydroxy-3-cyclohexene-1-carboxylate. Isochorismate + 2-Oxoglutarate <=> 2-Succinyl-5-enolpyruvyl-6-hydroxy-3-cyclohexene-1-carboxylate + CO2 (R08165, EC 2.2.1.9). Catalysed by 2-succinyl-5-enolpyruvyl-6-hydroxy-3-cyclohexene-1-carboxylate synthase: menD (G2583_2805).
Step 3: 2-Succinyl-5-enolpyruvyl-6-hydroxy-3-cyclohexene-1-carboxylate <=> (1R,6R)-6-Hydroxy-2-succinylcyclohexa-2,4-diene-1-carboxylate. 2-Succinyl-5-enolpyruvyl-6-hydroxy-3-cyclohexene-1-carboxylate <=> (1R,6R)-6-Hydroxy-2-succinylcyclohexa-2,4-diene-1-carboxylate + Pyruvate (R08166, EC 4.2.99.20). Catalysed by 2-succinyl-6-hydroxy-2,4-cyclohexadiene-1-carboxylate synthase: yfbB (G2583_2804).
Step 4: (1R,6R)-6-Hydroxy-2-succinylcyclohexa-2,4-diene-1-carboxylate <=> 2-Succinylbenzoate. 2-Succinylbenzoate + H2O <=> (1R,6R)-6-Hydroxy-2-succinylcyclohexa-2,4-diene-1-carboxylate (R04031, EC 4.2.1.113). Catalysed by o-succinylbenzoate synthase: menC (G2583_2802).
Step 5: 2-Succinylbenzoate <=> 2-Succinylbenzoyl-CoA. ATP + 2-Succinylbenzoate + CoA <=> AMP + Diphosphate + 2-Succinylbenzoyl-CoA (R04030, EC 6.2.1.26). Catalysed by o-succinylbenzoate---CoA ligase: menE (G2583_2801).
Step 6: 2-Succinylbenzoyl-CoA <=> 1,4-Dihydroxy-2-naphthoyl-CoA. 2-Succinylbenzoyl-CoA <=> 1,4-Dihydroxy-2-naphthoyl-CoA + H2O (R07263, EC 4.1.3.36). Catalysed by naphthoate synthase: menB (G2583_2803).
Step 7: 1,4-Dihydroxy-2-naphthoyl-CoA <=> 1,4-Dihydroxy-2-naphthoate. 1,4-Dihydroxy-2-naphthoyl-CoA + H2O <=> 1,4-Dihydroxy-2-naphthoate + CoA (R07262, EC 3.1.2.28). Catalysed by 1,4-dihydroxy-2-naphthoyl-CoA hydrolase: ydiI (G2583_2082).
Step 8: 1,4-Dihydroxy-2-naphthoate + all-trans-Polyprenyl diphosphate <=> Demethylmenaquinol. all-trans-Polyprenyl diphosphate + 1,4-Dihydroxy-2-naphthoate <=> Demethylmenaquinol + Diphosphate + CO2 (R10757, EC 2.5.1.74). Catalysed by 1,4-dihydroxy-2-naphthoate polyprenyltransferase: menA (G2583_4737).
Step 9: Demethylmenaquinol <=> Menaquinol. Demethylmenaquinol + S-Adenosyl-L-methionine <=> Menaquinol + S-Adenosyl-L-homocysteine (R09736, EC 2.1.1.163). Catalysed by demethylmenaquinone methyltransferase / 2-methoxy-6-polyprenyl-1,4-benzoquinol methylase: ubiE (G2583_4633).

[Ubiquinone biosynthesis, prokaryotes, chorismate (+ polyprenyl-PP) => ubiquinol (module M00117, complete in this genome)]
Step 1: Chorismate <=> 4-Hydroxybenzoate. 4-Hydroxybenzoate + Pyruvate <=> Chorismate (R01302, EC 4.1.3.40). Catalysed by chorismate lyase: ubiC (G2583_4864).
Step 2: 4-Hydroxybenzoate + all-trans-Polyprenyl diphosphate <=> 4-Hydroxy-3-polyprenylbenzoate. all-trans-Polyprenyl diphosphate + 4-Hydroxybenzoate <=> 4-Hydroxy-3-polyprenylbenzoate + Diphosphate (R05000, EC 2.5.1.39). Catalysed by 4-hydroxybenzoate polyprenyltransferase: ubiA (G2583_4865).
Step 3: 4-Hydroxy-3-polyprenylbenzoate <=> 2-Polyprenylphenol. 2-Polyprenylphenol + CO2 <=> 4-Hydroxy-3-polyprenylbenzoate (R04985, EC 4.1.1.98). Catalysed by 4-hydroxy-3-polyprenylbenzoate decarboxylase: ubiD (G2583_4641); flavin prenyltransferase: ubiX (G2583_2848), padI (G2583_3387).
Step 4: 2-Polyprenylphenol <=> 2-Polyprenyl-6-hydroxyphenol. 2-Polyprenylphenol + NADPH + H+ + Oxygen <=> 2-Polyprenyl-6-hydroxyphenol + NADP+ + H2O (R08768, EC 1.14.13.240). Catalysed by 2-polyprenylphenol 6-hydroxylase: visC (G2583_3558).
Step 5: 2-Polyprenyl-6-hydroxyphenol <=> 2-Polyprenyl-6-methoxyphenol. 2-Polyprenyl-6-hydroxyphenol + S-Adenosyl-L-methionine <=> 2-Polyprenyl-6-methoxyphenol + S-Adenosyl-L-homocysteine (R08769, EC 2.1.1.222). Catalysed by 2-polyprenyl-6-hydroxyphenyl methylase / 3-demethylubiquinone-9 3-methyltransferase: ubiG (G2583_2770).
Step 6: 2-Polyprenyl-6-methoxyphenol <=> 2-Methoxy-6-all-trans-polyprenyl-1,4-benzoquinol. 2-Polyprenyl-6-methoxyphenol + Oxygen <=> 2-Methoxy-6-all-trans-polyprenyl-1,4-benzoquinol + H2O (R12658, EC 1.14.13.-). Catalysed by 2-octaprenyl-6-methoxyphenol hydroxylase: ubiH (G2583_3559).
Step 7: 2-Methoxy-6-all-trans-polyprenyl-1,4-benzoquinol <=> 5-Methoxy-2-methyl-3-(all-trans-polyprenyl)benzene-1,4-diol. S-Adenosyl-L-methionine + 2-Methoxy-6-all-trans-polyprenyl-1,4-benzoquinol <=> S-Adenosyl-L-homocysteine + 5-Methoxy-2-methyl-3-(all-trans-polyprenyl)benzene-1,4-diol (R09737, EC 2.1.1.201). Catalysed by demethylmenaquinone methyltransferase / 2-methoxy-6-polyprenyl-1,4-benzoquinol methylase: ubiE.
Step 8: 5-Methoxy-2-methyl-3-(all-trans-polyprenyl)benzene-1,4-diol <=> 3-Demethylubiquinol. 5-Methoxy-2-methyl-3-(all-trans-polyprenyl)benzene-1,4-diol + Reduced acceptor + Oxygen <=> 3-Demethylubiquinol + Acceptor + H2O (R12067, EC 1.14.99.60). Catalysed by 3-demethoxyubiquinol 3-hydroxylase: ubiF (G2583_0825).
Step 9: 3-Demethylubiquinol <=> Ubiquinol. S-Adenosyl-L-methionine + 3-Demethylubiquinol <=> S-Adenosyl-L-homocysteine + Ubiquinol (R12657, EC 2.1.1.64). Catalysed by 2-polyprenyl-6-hydroxyphenyl methylase / 3-demethylubiquinone-9 3-methyltransferase: ubiG.

[C5 isoprenoid biosynthesis, non-mevalonate pathway (module M00096, complete in this genome)]
Step 1: D-Glyceraldehyde 3-phosphate + Pyruvate <=> 1-Deoxy-D-xylulose 5-phosphate. Pyruvate + D-Glyceraldehyde 3-phosphate <=> 1-Deoxy-D-xylulose 5-phosphate + CO2 (R05636, EC 2.2.1.7). Catalysed by 1-deoxy-D-xylulose-5-phosphate synthase: dxs (G2583_0532).
Step 2: 1-Deoxy-D-xylulose 5-phosphate <=> 2-C-Methyl-D-erythritol 4-phosphate. 2-C-Methyl-D-erythritol 4-phosphate + NADP+ <=> 1-Deoxy-D-xylulose 5-phosphate + NADPH + H+ (R05688, EC 1.1.1.267). Catalysed by 1-deoxy-D-xylulose-5-phosphate reductoisomerase: dxr (G2583_0176).
Step 3: 2-C-Methyl-D-erythritol 4-phosphate <=> 4-(Cytidine 5'-diphospho)-2-C-methyl-D-erythritol. 2-C-Methyl-D-erythritol 4-phosphate + CTP <=> 4-(Cytidine 5'-diphospho)-2-C-methyl-D-erythritol + Diphosphate (R05633, EC 2.7.7.60). Catalysed by 2-C-methyl-D-erythritol 4-phosphate cytidylyltransferase: ispD (G2583_3395).
Step 4: 4-(Cytidine 5'-diphospho)-2-C-methyl-D-erythritol <=> 2-Phospho-4-(cytidine 5'-diphospho)-2-C-methyl-D-erythritol. 4-(Cytidine 5'-diphospho)-2-C-methyl-D-erythritol + ATP <=> 2-Phospho-4-(cytidine 5'-diphospho)-2-C-methyl-D-erythritol + ADP (R05634, EC 2.7.1.148). Catalysed by 4-diphosphocytidyl-2-C-methyl-D-erythritol kinase: ispE (G2583_1479).
Step 5: 2-Phospho-4-(cytidine 5'-diphospho)-2-C-methyl-D-erythritol <=> 2-C-Methyl-D-erythritol 2,4-cyclodiphosphate. 2-Phospho-4-(cytidine 5'-diphospho)-2-C-methyl-D-erythritol <=> 2-C-Methyl-D-erythritol 2,4-cyclodiphosphate + CMP (R05637, EC 4.6.1.12). Catalysed by 2-C-methyl-D-erythritol 2,4-cyclodiphosphate synthase: ispF (G2583_3394).
Step 6: 2-C-Methyl-D-erythritol 2,4-cyclodiphosphate <=> 1-Hydroxy-2-methyl-2-butenyl 4-diphosphate. 2-C-Methyl-D-erythritol 2,4-cyclodiphosphate + 2 Reduced ferredoxin <=> 1-Hydroxy-2-methyl-2-butenyl 4-diphosphate + H2O + 2 Oxidized ferredoxin (R08689, EC 1.17.7.1). Catalysed by (E)-4-hydroxy-3-methylbut-2-enyl-diphosphate synthase: ispG (G2583_3040). Alternatively: 1-Hydroxy-2-methyl-2-butenyl 4-diphosphate + H2O + Oxidized flavodoxin <=> 2-C-Methyl-D-erythritol 2,4-cyclodiphosphate + Reduced flavodoxin (R10859, EC 1.17.7.3). Catalysed by (E)-4-hydroxy-3-methylbut-2-enyl-diphosphate synthase: ispG.
Step 7: 1-Hydroxy-2-methyl-2-butenyl 4-diphosphate <=> Isopentenyl diphosphate. 1-Hydroxy-2-methyl-2-butenyl 4-diphosphate + 2 Reduced ferredoxin + 2 H+ <=> Isopentenyl diphosphate + 2 Oxidized ferredoxin + H2O (R05884, EC 1.17.7.4). Catalysed by 4-hydroxy-3-methylbut-2-en-1-yl diphosphate reductase: ispH (G2583_0030).
Step 8: Isopentenyl diphosphate <=> Dimethylallyl diphosphate (R01123, EC 5.3.3.2). Catalysed by isopentenyl-diphosphate Delta-isomerase: idi (G2583_3542).

[Thiamine biosynthesis, prokaryotes, AIR (+ DXP/tyrosine) => TMP/TPP (module M00127, complete in this genome)]
Step 1: Sulfur-carrier protein <=> Adenylyl-[sulfur-carrier protein]. Sulfur-carrier protein + ATP <=> Adenylyl-[sulfur-carrier protein] + Diphosphate (R07459, EC 2.7.7.73). Catalysed by sulfur carrier protein ThiS adenylyltransferase: thiF (G2583_4810).
Step 2: Adenylyl-[sulfur-carrier protein] <=> Thiocarboxy-[sulfur-carrier protein]. [Enzyme]-S-sulfanylcysteine + Adenylyl-[sulfur-carrier protein] + Reduced acceptor <=> AMP + Thiocarboxy-[sulfur-carrier protein] + [Enzyme]-cysteine + Acceptor (R07461, EC 2.8.1.4). Catalysed by tRNA uracil 4-sulfurtransferase: thiI (G2583_0535).
Step 3: New starting compound: L-Tyrosine <=> Iminoglycine. L-Tyrosine + S-Adenosyl-L-methionine + Reduced acceptor <=> Iminoglycine + 4-Cresol + 5'-Deoxyadenosine + L-Methionine + Acceptor (R10246, EC 4.1.99.19). Catalysed by 2-iminoacetate synthase: thiH (G2583_4807).
Step 4: 1-Deoxy-D-xylulose 5-phosphate + Iminoglycine + Thiocarboxy-[sulfur-carrier protein] <=> 2-[(2R,5Z)-2-Carboxy-4-methylthiazol-5(2H)-ylidene]ethyl phosphate. 1-Deoxy-D-xylulose 5-phosphate + Iminoglycine + Thiocarboxy-[sulfur-carrier protein] <=> 2-[(2R,5Z)-2-Carboxy-4-methylthiazol-5(2H)-ylidene]ethyl phosphate + Sulfur-carrier protein + 2 H2O (R10247, EC 2.8.1.10). Catalysed by thiazole synthase: thiG (G2583_4808).
Step 5: 2-[(2R,5Z)-2-Carboxy-4-methylthiazol-5(2H)-ylidene]ethyl phosphate <=> 2-(2-Carboxy-4-methylthiazol-5-yl)ethyl phosphate. Reaction R09977. No gene is listed for this step.
Step 6: New starting compound: Aminoimidazole ribotide <=> 4-Amino-2-methyl-5-(phosphooxymethyl)pyrimidine. Aminoimidazole ribotide + S-Adenosyl-L-methionine <=> 4-Amino-2-methyl-5-(phosphooxymethyl)pyrimidine + 5'-Deoxyadenosine + L-Methionine + Formate + CO (R03472, EC 4.1.99.17). Catalysed by phosphomethylpyrimidine synthase: thiC (G2583_4812).
Step 7: 4-Amino-2-methyl-5-(phosphooxymethyl)pyrimidine <=> 4-Amino-5-hydroxymethyl-2-methylpyrimidine diphosphate. ATP + 4-Amino-2-methyl-5-(phosphooxymethyl)pyrimidine <=> ADP + 4-Amino-5-hydroxymethyl-2-methylpyrimidine diphosphate (R04509, EC 2.7.4.7). Catalysed by hydroxymethylpyrimidine/phosphomethylpyrimidine kinase: thiD (G2583_2635).
Step 8: 4-Amino-5-hydroxymethyl-2-methylpyrimidine diphosphate + 2-(2-Carboxy-4-methylthiazol-5-yl)ethyl phosphate <=> Thiamin monophosphate. 4-Amino-5-hydroxymethyl-2-methylpyrimidine diphosphate + 2-(2-Carboxy-4-methylthiazol-5-yl)ethyl phosphate <=> Thiamin monophosphate + Diphosphate + CO2 (R10712, EC 2.5.1.3). Catalysed by thiamine-phosphate pyrophosphorylase: thiE (G2583_4811).
Step 9: Thiamin monophosphate <=> Thiamin diphosphate. ATP + Thiamin monophosphate <=> ADP + Thiamin diphosphate (R00617, EC 2.7.4.16). Catalysed by thiamine-monophosphate kinase: thiL (G2583_0528).

[Deoxyribonucleotide biosynthesis, ADP/GDP/CDP/UDP => dATP/dGTP/dCTP/dUTP (module M00053, complete in this genome)]
Step 1: ADP <=> dADP. dADP + Thioredoxin disulfide + H2O <=> Thioredoxin + ADP (R02017, EC 1.17.4.1). Catalysed by ribonucleoside-diphosphate reductase alpha chain: nrdA (G2583_2772), nrdE (G2583_3323); ribonucleoside-diphosphate reductase beta chain: nrdB (G2583_2773), nrdF (G2583_3324).
Step 2: dADP <=> dATP. ATP + dADP <=> ADP + dATP (R01137, EC 2.7.4.6). Catalysed by nucleoside-diphosphate kinase: ndk (G2583_3043).
Step 3: New starting compound: GDP <=> dGDP. dGDP + Thioredoxin disulfide + H2O <=> GDP + Thioredoxin (R02019, EC 1.17.4.1). Catalysed by ribonucleoside-diphosphate reductase alpha chain: nrdA, nrdE; ribonucleoside-diphosphate reductase beta chain: nrdB, nrdF.
Step 4: dGDP <=> dGTP. ATP + dGDP <=> ADP + dGTP (R01857, EC 2.7.4.6). Catalysed by nucleoside-diphosphate kinase: ndk.
Step 5: New starting compound: CDP <=> dCDP. dCDP + Thioredoxin disulfide + H2O <=> Thioredoxin + CDP (R02024, EC 1.17.4.1). Catalysed by ribonucleoside-diphosphate reductase alpha chain: nrdA, nrdE; ribonucleoside-diphosphate reductase beta chain: nrdB, nrdF.
Step 6: dCDP <=> dCTP. ATP + dCDP <=> ADP + dCTP (R02326, EC 2.7.4.6). Catalysed by nucleoside-diphosphate kinase: ndk.
Step 7: New starting compound: UDP <=> dUDP. dUDP + Thioredoxin disulfide + H2O <=> Thioredoxin + UDP (R02018, EC 1.17.4.1). Catalysed by ribonucleoside-diphosphate reductase alpha chain: nrdA, nrdE; ribonucleoside-diphosphate reductase beta chain: nrdB, nrdF.
Step 8: dUDP <=> dUTP. ATP + dUDP <=> ADP + dUTP (R02331, EC 2.7.4.6). Catalysed by nucleoside-diphosphate kinase: ndk.

[Gluconeogenesis, oxaloacetate => fructose-6P (module M00003, complete in this genome)]
Step 1: Oxaloacetate <=> Phosphoenolpyruvate. ATP + Oxaloacetate <=> ADP + Phosphoenolpyruvate + CO2 (R00341, EC 4.1.1.49). Catalysed by phosphoenolpyruvate carboxykinase (ATP): pck (G2583_4100).
Step 2: Phosphoenolpyruvate <=> 2-Phospho-D-glycerate. Reaction R00658 (eno), as in step 9 of module M00001.
Step 3: 2-Phospho-D-glycerate <=> 3-Phospho-D-glycerate. Reaction R01518 (gpmA, gpmM, ytjC), as in step 8 of module M00001.
Step 4: 3-Phospho-D-glycerate <=> 3-Phospho-D-glyceroyl phosphate. Reaction R01512 (pgk), as in step 7 of module M00001.
Step 5: 3-Phospho-D-glyceroyl phosphate <=> D-Glyceraldehyde 3-phosphate. Reaction R01061 (gapC, gapA), as in step 6 of module M00001.
Step 6: D-Glyceraldehyde 3-phosphate <=> Glycerone phosphate. Reaction R01015 (tpiA), as in step 5 of module M00001.
Step 7: Glycerone phosphate + D-Glyceraldehyde 3-phosphate <=> D-Fructose 1,6-bisphosphate. Reaction R01068 (fbaA, G2583_4912, fbaB), as in step 4 of module M00001.
Step 8: D-Fructose 1,6-bisphosphate <=> D-Fructose 6-phosphate. D-Fructose 1,6-bisphosphate + H2O <=> D-Fructose 6-phosphate + Orthophosphate (R00762, EC 3.1.3.11). Catalysed by fructose-1,6-bisphosphatase II: yggF (G2583_3589), glpX (G2583_4730); fructose-1,6-bisphosphatase I: fbp (G2583_5061).

[Trans-cinnamate degradation, trans-cinnamate => acetyl-CoA (module M00545, complete in this genome)]
Step 1: trans-Cinnamate <=> cis-3-(3-Carboxyethenyl)-3,5-cyclohexadiene-1,2-diol. trans-Cinnamate + Oxygen + NADH + H+ <=> cis-3-(3-Carboxyethenyl)-3,5-cyclohexadiene-1,2-diol + NAD+ (R06783, EC 1.14.12.19). Catalysed by 3-phenylpropionate/trans-cinnamate dioxygenase ferredoxin reductase component: hcaD (G2583_3072); 3-phenylpropionate/trans-cinnamate dioxygenase subunit alpha: hcaE (G2583_3068); 3-phenylpropionate/trans-cinnamate dioxygenase subunit beta: hcaF (G2583_3069); 3-phenylpropionate/trans-cinnamate dioxygenase ferredoxin component: hcaC (G2583_3070).
Step 2: cis-3-(3-Carboxyethenyl)-3,5-cyclohexadiene-1,2-diol <=> trans-2,3-Dihydroxycinnamate. cis-3-(3-Carboxyethenyl)-3,5-cyclohexadiene-1,2-diol + NAD+ <=> trans-2,3-Dihydroxycinnamate + NADH + H+ (R06785, EC 1.3.1.87). Catalysed by 2,3-dihydroxy-2,3-dihydrophenylpropionate dehydrogenase: hcaB (G2583_3071).
Step 3: From the substrate of step 1: trans-Cinnamate <=> trans-3-Hydroxycinnamate. Reaction R06781. No gene is listed for this step.
Step 4: trans-3-Hydroxycinnamate <=> trans-2,3-Dihydroxycinnamate. trans-3-Hydroxycinnamate + Oxygen + NADH + H+ <=> trans-2,3-Dihydroxycinnamate + H2O + NAD+ (R06787, EC 1.14.13.127). Catalysed by 3-(3-hydroxy-phenyl)propionate hydroxylase: mhpA (G2583_0460).
Step 5: trans-2,3-Dihydroxycinnamate <=> 2-Hydroxy-6-ketononatrienedioate. trans-2,3-Dihydroxycinnamate + Oxygen <=> 2-Hydroxy-6-ketononatrienedioate (R06788, EC 1.13.11.16). Catalysed by 2,3-dihydroxyphenylpropionate 1,2-dioxygenase: mhpB (G2583_0461).
Step 6: 2-Hydroxy-6-ketononatrienedioate <=> 2-Hydroxy-2,4-pentadienoate. 2-Hydroxy-6-ketononatrienedioate + H2O <=> 2-Hydroxy-2,4-pentadienoate + Fumarate (R06789, EC 3.7.1.14). Catalysed by 2-hydroxy-6-oxonona-2,4-dienedioate hydrolase: mhpC (G2583_0462).
Step 7: 2-Hydroxy-2,4-pentadienoate <=> 4-Hydroxy-2-oxopentanoate. 2-Hydroxy-2,4-pentadienoate + H2O <=> 4-Hydroxy-2-oxopentanoate (R02601, EC 4.2.1.80). Catalysed by 2-keto-4-pentenoate hydratase: mhpD (G2583_0463).
Step 8: 4-Hydroxy-2-oxopentanoate <=> Acetaldehyde. Acetaldehyde + Pyruvate <=> 4-Hydroxy-2-oxopentanoate (R00750, EC 4.1.3.39). Catalysed by 4-hydroxy 2-oxovalerate aldolase: mhpE (G2583_0465).
Step 9: Acetaldehyde <=> Acetyl-CoA. Acetaldehyde + CoA + NAD+ <=> Acetyl-CoA + NADH + H+ (R00228, EC 1.2.1.10). Catalysed by aldehyde dehydrogenase: eutE (G2583_2977); acetaldehyde dehydrogenase / alcohol dehydrogenase: adhE (G2583_1513); acetaldehyde dehydrogenase: mhpF (G2583_0464).

[Siroheme biosynthesis, glutamyl-tRNA => siroheme (module M00846, complete in this genome)]
Step 1: L-Glutamyl-tRNA(Glu) <=> (S)-4-Amino-5-oxopentanoate. Reaction R04109 (hemA), as in step 2 of module M00121.
Step 2: (S)-4-Amino-5-oxopentanoate <=> 5-Aminolevulinate. Reaction R02272 (hemL), as in step 3 of module M00121.
Step 3: 5-Aminolevulinate <=> Porphobilinogen. Reaction R00036 (hemB), as in step 4 of module M00121.
Step 4: Porphobilinogen <=> Hydroxymethylbilane. Reaction R00084 (hemC), as in step 5 of module M00121.
Step 5: Hydroxymethylbilane <=> Uroporphyrinogen III. Reaction R03165 (hemD), as in step 6 of module M00121.
Step 6: Uroporphyrinogen III <=> Precorrin 2. 2 S-Adenosyl-L-methionine + Uroporphyrinogen III <=> 2 S-Adenosyl-L-homocysteine + Precorrin 2 (R03194, EC 2.1.1.107). Catalysed by uroporphyrin-III C-methyltransferase / precorrin-2 dehydrogenase / sirohydrochlorin ferrochelatase: cysG (G2583_4074); uroporphyrin-III C-methyltransferase: hemX (G2583_4599).
Step 7: Precorrin 2 <=> Sirohydrochlorin. Precorrin 2 + NAD+ <=> Sirohydrochlorin + NADH + H+ (R03947, EC 1.3.1.76). Catalysed by uroporphyrin-III C-methyltransferase / precorrin-2 dehydrogenase / sirohydrochlorin ferrochelatase: cysG.
Step 8: Sirohydrochlorin <=> Siroheme. Siroheme + 2 H+ <=> Fe2+ + Sirohydrochlorin (R02864, EC 4.99.1.4). Catalysed by uroporphyrin-III C-methyltransferase / precorrin-2 dehydrogenase / sirohydrochlorin ferrochelatase: cysG.

[Ubiquinone biosynthesis, O2-independent, prokaryotes, chorismate (+ polyprenyl-PP) => ubiquinol (module M00989, complete in this genome)]
Step 1: Chorismate <=> 4-Hydroxybenzoate. Reaction R01302 (ubiC), as in step 1 of module M00117.
Step 2: 4-Hydroxybenzoate + all-trans-Polyprenyl diphosphate <=> 4-Hydroxy-3-polyprenylbenzoate. Reaction R05000 (ubiA), as in step 2 of module M00117.
Step 3: 4-Hydroxy-3-polyprenylbenzoate <=> 2-Polyprenylphenol. Reaction R04985 (ubiD, ubiX, padI), as in step 3 of module M00117.
Step 4: 2-Polyprenylphenol <=> 2-Polyprenyl-6-hydroxyphenol. 2-Polyprenylphenol + Prephenate + Acceptor <=> 2-Polyprenyl-6-hydroxyphenol + Phenylpyruvate + CO2 + Reduced acceptor (R13439, EC 1.97.1.15). Catalysed by 2-(all-trans-polyprenyl)phenol 6-hydroxylase (prephenate) UbiU: yhbU (G2583_3882); 2-(all-trans-polyprenyl)phenol 6-hydroxylase (prephenate) UbiV: yhbV (G2583_3883).
Step 5: 2-Polyprenyl-6-hydroxyphenol <=> 2-Polyprenyl-6-methoxyphenol. Reaction R08769 (ubiG), as in step 5 of module M00117.
Step 6: 2-Polyprenyl-6-methoxyphenol <=> 2-Methoxy-6-all-trans-polyprenyl-1,4-benzoquinol. 2-Polyprenyl-6-methoxyphenol + Prephenate + Acceptor <=> 2-Methoxy-6-all-trans-polyprenyl-1,4-benzoquinol + Phenylpyruvate + CO2 + Reduced acceptor (R13440, EC 1.97.1.15). Catalysed by 2-(all-trans-polyprenyl)phenol 6-hydroxylase (prephenate) UbiU: yhbU; 2-(all-trans-polyprenyl)phenol 6-hydroxylase (prephenate) UbiV: yhbV.
Step 7: 2-Methoxy-6-all-trans-polyprenyl-1,4-benzoquinol <=> 5-Methoxy-2-methyl-3-(all-trans-polyprenyl)benzene-1,4-diol. Reaction R09737 (ubiE), as in step 7 of module M00117.
Step 8: 5-Methoxy-2-methyl-3-(all-trans-polyprenyl)benzene-1,4-diol <=> 3-Demethylubiquinol. 5-Methoxy-2-methyl-3-(all-trans-polyprenyl)benzene-1,4-diol + Prephenate + Acceptor <=> 3-Demethylubiquinol + Phenylpyruvate + CO2 + Reduced acceptor (R13441, EC 1.97.1.15). Catalysed by 2-(all-trans-polyprenyl)phenol 6-hydroxylase (prephenate) UbiU: yhbU; 2-(all-trans-polyprenyl)phenol 6-hydroxylase (prephenate) UbiV: yhbV.
Step 9: 3-Demethylubiquinol <=> Ubiquinol. Reaction R12657 (ubiG), as in step 9 of module M00117.

[PreQ1 biosynthesis, GTP => 7-Aminomethyl-7-deazaguanine (module M00988, complete in this genome)]
Step 1: GTP <=> Formamidopyrimidine nucleoside triphosphate. Reaction R00428 (folE), as in step 1 of module M00126.
Step 2: Formamidopyrimidine nucleoside triphosphate <=> 2,5-Diaminopyrimidine nucleoside triphosphate. Reaction R05046 (folE), as in step 2 of module M00126.
Step 3: 2,5-Diaminopyrimidine nucleoside triphosphate <=> 2,5-Diamino-6-(5'-triphosphoryl-3',4'-trihydroxy-2'-oxopentyl)-amino-4-oxopyrimidine. Reaction R05048 (folE), as in step 3 of module M00126.
Step 4: 2,5-Diamino-6-(5'-triphosphoryl-3',4'-trihydroxy-2'-oxopentyl)-amino-4-oxopyrimidine <=> 7,8-Dihydroneopterin 3'-triphosphate. Reaction R04639 (folE), as in step 4 of module M00126.
Step 5: 7,8-Dihydroneopterin 3'-triphosphate <=> 6-Carboxy-5,6,7,8-tetrahydropterin. 7,8-Dihydroneopterin 3'-triphosphate + H2O <=> 6-Carboxy-5,6,7,8-tetrahydropterin + Acetaldehyde + Triphosphate (R09959, EC 4.1.2.50). Catalysed by 6-pyruvoyltetrahydropterin/6-carboxytetrahydropterin synthase: sscR (G2583_3415).
Step 6: 6-Carboxy-5,6,7,8-tetrahydropterin <=> 7-Carboxy-7-carbaguanine. 6-Carboxy-5,6,7,8-tetrahydropterin <=> 7-Carboxy-7-carbaguanine + Ammonia (R10002, EC 4.3.99.3). Catalysed by 7-carboxy-7-deazaguanine synthase: ygcF (G2583_3426).
Step 7: 7-Carboxy-7-carbaguanine <=> 7-Cyano-7-carbaguanine. 2 ATP + Ammonia + 7-Carboxy-7-carbaguanine <=> 2 AMP + 2 Diphosphate + 7-Cyano-7-carbaguanine (R09978, EC 6.3.4.20). Catalysed by 7-cyano-7-deazaguanine synthase: queC (G2583_0556).
Step 8: 7-Cyano-7-carbaguanine <=> 7-Aminomethyl-7-carbaguanine. 7-Aminomethyl-7-carbaguanine + 2 NADP+ <=> 7-Cyano-7-carbaguanine + 2 NADPH + 2 H+ (R07605, EC 1.7.1.13). Catalysed by 7-cyano-7-deazaguanine reductase: queF (G2583_3447).

[Methylcitrate cycle (module M00982, complete in this genome)]
Step 1: Oxaloacetate + Propanoyl-CoA <=> 2-Methylcitrate. 2-Methylcitrate + CoA <=> Propanoyl-CoA + Oxaloacetate + H2O (R00931, EC 2.3.3.5). Catalysed by 2-methylcitrate synthase: prpC.
Step 2: 2-Methylcitrate <=> 2-Methyl-trans-aconitate. Reaction R11263. No gene is listed for this step.
Step 3: 2-Methyl-trans-aconitate <=> (Z)-But-2-ene-1,2,3-tricarboxylate. Reaction R11264. No gene is listed for this step.
Alternative to steps 2-3: 2-Methylcitrate <=> (Z)-But-2-ene-1,2,3-tricarboxylate. 2-Methylcitrate <=> (Z)-But-2-ene-1,2,3-tricarboxylate + H2O (R04424, EC 4.2.1.79). Catalysed by 2-methylcitrate dehydratase: prpD (G2583_0444).
Step 4: (Z)-But-2-ene-1,2,3-tricarboxylate <=> (2S,3R)-3-Hydroxybutane-1,2,3-tricarboxylate. (2S,3R)-3-Hydroxybutane-1,2,3-tricarboxylate <=> (Z)-But-2-ene-1,2,3-tricarboxylate + H2O (R04425, EC 4.2.1.99). Catalysed by aconitate hydratase 2 / 2-methylisocitrate dehydratase: acnB; aconitate hydratase A / 2-methylisocitrate dehydratase: acnA.
Step 5: (2S,3R)-3-Hydroxybutane-1,2,3-tricarboxylate <=> Succinate. (2S,3R)-3-Hydroxybutane-1,2,3-tricarboxylate <=> Pyruvate + Succinate (R00409, EC 4.1.3.30). Catalysed by isocitrate/methylisocitrate lyase: aceA (G2583_4832); methylisocitrate lyase: prpB (G2583_0442).
Step 6: Succinate <=> Fumarate. Reaction R02164 (sdhA, sdhB, sdhC, sdhD, frdA, frdB, frdC, frdD), as in step 8 of module M00009.
Step 7: Fumarate <=> (S)-Malate. Reaction R01082 (ydhZ, fumA, fumB, fumC, yggD), as in step 9 of module M00009.
Step 8: (S)-Malate <=> Oxaloacetate. Reaction R00342 (mdh), as in step 10 of module M00009. Alternatively: Reaction R00361 (mqo), as in step 10 of module M00009.

[Shikimate pathway, phosphoenolpyruvate + erythrose-4P => chorismate (module M00022, complete in this genome)]
Step 1: Phosphoenolpyruvate + D-Erythrose 4-phosphate <=> 2-Dehydro-3-deoxy-D-arabino-heptonate 7-phosphate. Phosphoenolpyruvate + D-Erythrose 4-phosphate + H2O <=> 2-Dehydro-3-deoxy-D-arabino-heptonate 7-phosphate + Orthophosphate (R01826, EC 2.5.1.54). Catalysed by 3-deoxy-7-phosphoheptulonate synthase: aroG (G2583_0920), aroH (G2583_2101), aroF (G2583_3183).
Step 2: 2-Dehydro-3-deoxy-D-arabino-heptonate 7-phosphate <=> 3-Dehydroquinate. 2-Dehydro-3-deoxy-D-arabino-heptonate 7-phosphate <=> 3-Dehydroquinate + Orthophosphate (R03083, EC 4.2.3.4). Catalysed by 3-dehydroquinate synthase: aroB (G2583_4086).
Step 3: 3-Dehydroquinate <=> 3-Dehydroshikimate. 3-Dehydroquinate <=> 3-Dehydroshikimate + H2O (R03084, EC 4.2.1.10). Catalysed by 3-dehydroquinate dehydratase I: aroD (G2583_2090).
Step 4: 3-Dehydroshikimate <=> Shikimate. Shikimate + NADP+ <=> 3-Dehydroshikimate + NADPH + H+ (R02413, EC 1.1.1.25, 1.1.1.282). Catalysed by shikimate dehydrogenase: aroE (G2583_4000); quinate/shikimate dehydrogenase: ydiB (G2583_2089).
Step 5: Shikimate <=> Shikimate 3-phosphate. ATP + Shikimate <=> ADP + Shikimate 3-phosphate (R02412, EC 2.7.1.71). Catalysed by shikimate kinase: aroL (G2583_0496), aroK (G2583_4087).
Step 6: Shikimate 3-phosphate <=> 5-O-(1-Carboxyvinyl)-3-phosphoshikimate. Phosphoenolpyruvate + Shikimate 3-phosphate <=> Orthophosphate + 5-O-(1-Carboxyvinyl)-3-phosphoshikimate (R03460, EC 2.5.1.19). Catalysed by 3-phosphoshikimate 1-carboxyvinyltransferase: aroA (G2583_1143).
Step 7: 5-O-(1-Carboxyvinyl)-3-phosphoshikimate <=> Chorismate. 5-O-(1-Carboxyvinyl)-3-phosphoshikimate <=> Chorismate + Orthophosphate (R01714, EC 4.2.3.5). Catalysed by chorismate synthase: aroC (G2583_2866).

[Pyridoxal phosphate biosynthesis, erythrose-4P => pyridoxal-P (module M00124, complete in this genome)]
Step 1: D-Erythrose 4-phosphate <=> 4-Phospho-D-erythronate. D-Erythrose 4-phosphate + NAD+ + H2O <=> 4-Phospho-D-erythronate + NADH + H+ (R01825, EC 1.2.1.72). Catalysed by D-erythrose 4-phosphate dehydrogenase: epd (G2583_3581).
Step 2: 4-Phospho-D-erythronate <=> 2-Oxo-3-hydroxy-4-phosphobutanoate. 4-Phospho-D-erythronate + NAD+ <=> 2-Oxo-3-hydroxy-4-phosphobutanoate + NADH + H+ (R04210, EC 1.1.1.290). Catalysed by erythronate-4-phosphate dehydrogenase: pdxB (G2583_2857).
Step 3: 2-Oxo-3-hydroxy-4-phosphobutanoate <=> O-Phospho-4-hydroxy-L-threonine. O-Phospho-4-hydroxy-L-threonine + 2-Oxoglutarate <=> 2-Oxo-3-hydroxy-4-phosphobutanoate + L-Glutamate (R05085, EC 2.6.1.52). Catalysed by phosphoserine aminotransferase: serC (G2583_1142).
Step 4: O-Phospho-4-hydroxy-L-threonine <=> 2-Amino-3-oxo-4-phosphonooxybutyrate. O-Phospho-4-hydroxy-L-threonine + NAD+ <=> 2-Amino-3-oxo-4-phosphonooxybutyrate + NADH + H+ (R05681, EC 1.1.1.262). Catalysed by 4-hydroxythreonine-4-phosphate dehydrogenase: pdxA (G2583_0056).
Step 5: 2-Amino-3-oxo-4-phosphonooxybutyrate <=> 3-Amino-2-oxopropyl phosphate. 2-Amino-3-oxo-4-phosphonooxybutyrate <=> 3-Amino-2-oxopropyl phosphate + CO2 (R07406, EC 1.1.1.262). Catalysed by 4-hydroxythreonine-4-phosphate dehydrogenase: pdxA.
Step 6: 3-Amino-2-oxopropyl phosphate <=> Pyridoxine phosphate. 3-Amino-2-oxopropyl phosphate + 1-Deoxy-D-xylulose 5-phosphate <=> Pyridoxine phosphate + Orthophosphate + 2 H2O (R05838, EC 2.6.99.2). Catalysed by pyridoxine 5-phosphate synthase: pdxJ (G2583_3145).
Step 7: Pyridoxine phosphate <=> Pyridoxal phosphate. Pyridoxine phosphate + Oxygen <=> Hydrogen peroxide + Pyridoxal phosphate (R00278, EC 1.4.3.5). Catalysed by pyridoxamine 5'-phosphate oxidase: pdxH (G2583_2033).

[Lysine degradation, bacteria, L-lysine => succinate (module M00956, complete in this genome)]
Step 1: L-Lysine <=> Cadaverine. L-Lysine <=> Cadaverine + CO2 (R00462, EC 4.1.1.18). Catalysed by lysine decarboxylase: ldcC (G2583_0189), cadA (G2583_4958).
Step 2: Cadaverine <=> 5-Aminopentanal. Cadaverine + 2-Oxoglutarate <=> 5-Aminopentanal + L-Glutamate (R12214, EC 2.6.1.82). Catalysed by putrescine aminotransferase: ygjG (G2583_3797).
Step 3: 5-Aminopentanal <=> 5-Aminopentanoate. 5-Aminopentanal + NAD+ + H2O <=> 5-Aminopentanoate + NADH + H+ (R12215, EC 1.2.1.19). Catalysed by aminobutyraldehyde dehydrogenase: ydcW (G2583_1805).
Step 4: 5-Aminopentanoate <=> 5-Oxopentanoate. 5-Aminopentanoate + 2-Oxoglutarate <=> 5-Oxopentanoate + L-Glutamate (R02274, EC 2.6.1.48). Catalysed by 4-aminobutyrate aminotransferase / (S)-3-amino-2-methylpropionate transaminase / 5-aminovalerate transaminase: gabT (G2583_3308).
Step 5: 5-Oxopentanoate <=> Glutarate. 5-Oxopentanoate + NAD+ + H2O <=> Glutarate + NADH + H+ (R02401, EC 1.2.1.20). Catalysed by succinate-semialdehyde dehydrogenase / glutarate-semialdehyde dehydrogenase: gabD (G2583_3307).
Step 6: Glutarate + 2-Oxoglutarate <=> (S)-2-Hydroxyglutarate + Succinate. Glutarate + 2-Oxoglutarate + Oxygen <=> (S)-2-Hydroxyglutarate + Succinate + CO2 (R12216, EC 1.14.11.64). Catalysed by glutarate dioxygenase: csiD (G2583_3305).
Step 7: (S)-2-Hydroxyglutarate <=> 2-Oxoglutarate. (S)-2-Hydroxyglutarate + Quinone <=> 2-Oxoglutarate + Hydroquinone (R12217, EC 1.1.5.13). Catalysed by (S)-2-hydroxyglutarate dehydrogenase: ygaF (G2583_3306).

[UDP-MurNAc biosynthesis, Fru-6P => UDP-MurNAc (module M00995, complete in this genome)]
Step 1: D-Fructose 6-phosphate <=> D-Glucosamine 6-phosphate. L-Glutamine + D-Fructose 6-phosphate <=> L-Glutamate + D-Glucosamine 6-phosphate (R00768, EC 2.6.1.16). Catalysed by glutamine---fructose-6-phosphate transaminase (isomerizing): glmS (G2583_4525).
